Phenylalanine metabolism in Bacillus amyloliquefaciens DSM7
Subsystem of AGORA 1.03 Bacillus amyloliquefaciens DSM7, a genome-scale metabolic model of Bacillus amyloliquefaciens DSM7. It holds 11 reactions and 22 genes.

1. 3-deoxy-D-arabino-heptulosonate 7-phosphate synthetase, EC 2.5.1.54
   D-Erythrose 4-phosphate + H2O + Phosphoenolpyruvate → 2-Dehydro-3-deoxy-D-arabino-heptonate 7-phosphate + phosphate  (cytosol)
   Genes: g.2986.peg.2736

2. 3-dehydroquinate synthase, EC 4.2.3.4
   2-Dehydro-3-deoxy-D-arabino-heptonate 7-phosphate → 3-Dehydroquinate + phosphate  (cytosol)
   Genes: g.2986.peg.1916

3. 3-dehydroquinate dehydratase, irreversible, EC 4.2.1.10
   3-Dehydroquinate → 3-Dehydroshikimate + H2O  (cytosol)
   Genes: g.2986.peg.3263

4. shikimate dehydrogenase, EC 1.1.1.25, 1.1.1.282
   3-Dehydroshikimate + H+ + NADPH ⇌ NADP+ + Shikimate  (cytosol)
   Genes: ((g.2986.peg.1430)) or ((g.2986.peg.3492))

5. shikimate kinase, EC 2.7.1.71
   ATP + Shikimate → ADP + H+ + Shikimate 5-phosphate  (cytosol)
   Genes: 692420.6.peg.312

6. 3-phosphoshikimate 1-carboxyvinyltransferase, EC 2.5.1.19
   Phosphoenolpyruvate + Shikimate 5-phosphate ⇌ 5-O-(1-Carboxyvinyl)-3-phosphoshikimate + phosphate  (cytosol)
   Genes: 692420.6.peg.2328

7. chorismate synthase, EC 4.2.3.5
   5-O-(1-Carboxyvinyl)-3-phosphoshikimate → chorismate + phosphate  (cytosol)
   Genes: 692420.6.peg.2339

8. chorismate mutase, EC 5.4.99.5
   chorismate → Prephenate  (cytosol)
   Genes: 692420.6.peg.2337 or 692420.6.peg.2984

9. L-arogenate:2-oxoglutarate aminotransferase
   L-Arogenate + Oxaloacetate ⇌ L-aspartate(1-) + Prephenate  (cytosol)
   Genes: 692420.6.peg.1125 or 692420.6.peg.1260 or 692420.6.peg.2302 or 692420.6.peg.2330 or 692420.6.peg.341 or 692420.6.peg.3519 or 692420.6.peg.3872 or 692420.6.peg.497 or 692420.6.peg.516

10. prephenate dehydratase, EC 4.2.1.51, 4.2.1.91
   H+ + Prephenate → CO2 + H2O + keto-phenylpyruvate  (cytosol)
   Genes: 692420.6.peg.2794

11. Phenylalanine Transaminase, EC 2.6.1.1, 2.6.1.5, 2.6.1.57
   2-Oxoglutarate + L-phenylalanine ⇌ L-glutamate(1-) + keto-phenylpyruvate  (cytosol)
   Genes: ((g.2986.peg.23)) or ((g.2986.peg.1816) and (g.2986.peg.1816))

Genes: 692420.6.peg.2337, 692420.6.peg.2984, 692420.6.peg.2339, g.2986.peg.2736, g.2986.peg.1916, g.2986.peg.3263, 692420.6.peg.1125, 692420.6.peg.1260, 692420.6.peg.2302, 692420.6.peg.2330, 692420.6.peg.341, 692420.6.peg.3519, 692420.6.peg.3872, 692420.6.peg.497, 692420.6.peg.516, g.2986.peg.23, g.2986.peg.1816, 692420.6.peg.2794, 692420.6.peg.2328, g.2986.peg.1430, g.2986.peg.3492, 692420.6.peg.312